Cardiolipin Biosynthesis CL(8:0/14:0/i-19:0/i-21:0) (SMP0674890)

Organism: Rattus norvegicus
Category: Metabolite Pathway / Metabolic
Propagated by homology from SMP0230479

Description:
Cardiolipin (CL) is an important component of the inner mitochondrial membrane where it constitutes about 20% of the total lipid composition. It is essential for the optimal function of numerous enzymes that are involved in mitochondrial energy metabolism (Wikipedia). Cardiolipin biosynthesis occurs mainly in the mitochondria, but there also exists an alternative synthesis route for CDP-diacylglycerol that takes place in the endoplasmic reticulum. This second route may supplement this pathway. All membrane-localized enzymes are coloured dark green in the image. First, dihydroxyacetone phosphate (or glycerone phosphate) from glycolysis is used by the cytosolic enzyme glycerol-3-phosphate dehydrogenase [NAD(+)] to synthesize sn-glycerol 3-phosphate. Second, the mitochondrial outer membrane enzyme glycerol-3-phosphate acyltransferase esterifies an acyl-group to the sn-1 position of sn-glycerol 3-phosphate to form 1-acyl-sn-glycerol 3-phosphate (lysophosphatidic acid or LPA). Third, the enzyme 1-acyl-sn-glycerol-3-phosphate acyltransferase converts LPA into phosphatidic acid (PA or 1,2-diacyl-sn-glycerol 3-phosphate) by esterifying an acyl-group to the sn-2 position of the glycerol backbone. PA is then transferred to the inner mitochondrial membrane to continue cardiolipin synthesis. Fourth, magnesium-dependent phosphatidate cytidylyltransferase catalyzes the conversion of PA into CDP-diacylglycerol. Fifth, CDP-diacylglycerol--glycerol-3-phosphate 3-phosphatidyltransferase synthesizes phosphatidylglycerophosphate (PGP). Sixth, phosphatidylglycerophosphatase and protein-tyrosine phosphatase dephosphorylates PGP to form phosphatidylglycerol (PG). Last, cardiolipin synthase catalyzes the synthesis of cardiolipin by transferring a phosphatidyl group from a second CDP-diacylglycerol to PG. It requires a divalent metal cation cofactor.

References:
PMID 15057822, PMID 22673903, PMID 15489334, PMID 15632090